One subsystem of 160.25 (emmamglass/Bacterial_Pathogens_GENRE_Database), a genome-scale metabolic model of Treponema pallidum: 3 reactions and 2 genes.
The model file names no subsystems; reactions are grouped by the subsystem or pathway that their identifiers have in BiGG, VMH, KEGG or MetaCyc, so a group may be only a fragment of its pathway.
Gene identifiers with a prefix, such as tpu:TPADAL_0361, appear to be sequence matches in KEGG and can belong to other species.

1. Acyl-Coa:1-Acyl-Sn-Glycerol-3-Phosphate 2-O-Acyltransferase, EC 2.3.1.51
   CoA + 1,2-diacyl-sn-glycerol 3-phosphate + 2 H+ ⇌ 1-Acyl-sn-glycerol 3-phosphate + Acyl-CoA  (cytosol)
   Genes: tpu:TPADAL_0361

2. acyl-CoA:sn-glycerol-3-phosphate 1-O-acyltransferase, EC 2.3.1.15
   H+ + Glycerol-3-phosphate + Acyl-CoA ⇌ CoA + 1-Acyl-sn-glycerol 3-phosphate  (cytosol)
   Genes: bbs:BbiDN127_0325

3. 1,2-Diacyl-sn-glycerol 3-phosphate phosphohydrolase, EC 3.1.3.4, 3.1.3.81
   H2O + 1,2-diacyl-sn-glycerol 3-phosphate ⇌ Phosphate + 1,2-Diacyl-sn-glycerol  (cytosol)

Genes: tpu:TPADAL_0361, bbs:BbiDN127_0325

Subsystem: Glycerolipid metabolism